Lysine biosynthesis in an organism or community that the file does not name
Subsystem of SRR9222056.asm1 (Gibbons-Lab/2021_microbiome_course_data), a genome-scale metabolic model of an organism or community that the file does not name. It holds 4 reactions and 5 genes.
The model file names no subsystems; reactions are grouped by the subsystem or pathway that their identifiers have in BiGG, VMH, KEGG or MetaCyc, so a group may be only a fragment of its pathway.

reaction | equation | compartment | EC | gene rule | PMID
Dihydrodipicolinate reductase (NADH) reversible | 2,3-Dihydrodipicolinate + H+ + NADH => NAD+ + 2,3,4,5-Tetrahydrodipicolinate | cytosol | 1.3.1.26 | k79_103_99 | -
L-2,3,4,5-tetrahydrodipicolinate N2-acetyltransferase | Acetyl-CoA + H2O + 2,3,4,5-Tetrahydrodipicolinate <=> CoA + N-Acetyl-L-2-amino-6-oxopimelate | cytosol | 2.3.1.-, 2.3.1.89 | k79_103_100 | -
E N-acetyl-L,L-diaminopimelate aminotransferase | L-Glutamate + N-Acetyl-L-2-amino-6-oxopimelate <=> 2-Oxoglutarate + N6-Acetyl-LL-2,6-diaminoheptanedioate | cytosol | 2.6.1.- | k79_79_110 | -
N-acetyl-L,L-diaminopimelate deacetylase | H2O + N6-Acetyl-LL-2,6-diaminoheptanedioate <=> LL-2,6-Diaminoheptanedioate + Acetate | cytosol | 3.5.1.47 | k79_134_3 or k79_45_62 | -

Genes: k79_79_110, k79_134_3, k79_45_62, k79_103_99, k79_103_100